One subsystem of AGORA2 Bacillus cereus ATCC 14579, a genome-scale metabolic model of Bacillus cereus ATCC 14579, version 2.01: 19 reactions and 42 genes.

1. ATP phosphoribosyltransferase, EC 2.4.2.17
   ATP + 5-Phospho-alpha-D-ribose 1-diphosphate => Diphosphate + 1-(5-Phosphoribosyl)-ATP  (cytosol)
   Genes: (NP_831185.1 or BC1405 or NP_831184.1) or (BC1404 and unknown gene)

2. phosphoribosyl-ATP pyrophosphatase, EC 3.6.1.31
   H2O + 1-(5-Phosphoribosyl)-ATP => H+ + Diphosphate + 1-(5-Phosphoribosyl)-AMP  (cytosol)
   Genes: (BC1412 or NP_831192.1) and (BC1411 or NP_831191.1)

3. phosphoribosyl-AMP cyclohydrolase, EC 3.5.4.19
   H2O + 1-(5-Phosphoribosyl)-AMP => 1-(5-Phosphoribosyl)-5-[(5-phosphoribosylamino)methylideneamino]imidazole-4-carboxamide  (cytosol)
   Genes: ((NP_831192.1 or BC1412) and (BC1411 or NP_831191.1)) or BC2833

4. 1-(5-phosphoribosyl)-5-[(5-phosphoribosylamino)methylideneamino)imidazole-4-carboxamide isomerase, EC 5.3.1.16
   1-(5-Phosphoribosyl)-5-[(5-phosphoribosylamino)methylideneamino]imidazole-4-carboxamide <=> 5-[(5-phospho-1-deoxyribulos-1-ylamino)methylideneamino]-1-(5-phosphoribosyl)imidazole-4-carboxamide  (cytosol)
   Genes: BC1409 or NP_831189.1

5. Imidazole-glycerol-3-phosphate synthase, EC 2.4.2.-
   L-glutamine + 5-[(5-phospho-1-deoxyribulos-1-ylamino)methylideneamino]-1-(5-phosphoribosyl)imidazole-4-carboxamide => 5-Amino-1-(5-Phospho-D-ribosyl)imidazole-4-carboxamide + D-erythro-1-(Imidazol-4-yl)glycerol 3-phosphate + L-glutamate + H+  (cytosol)
   Genes: BC1408 and BC1410

6. imidazoleglycerol-phosphate dehydratase, EC 4.2.1.19
   D-erythro-1-(Imidazol-4-yl)glycerol 3-phosphate => H2O + 3-(Imidazol-4-yl)-2-oxopropyl phosphate  (cytosol)
   Genes: (NP_831187.1 or BC1407) or BC4367

7. Histidinol-phosphate aminotransferase (EC 2.6.1.9)
   2-Oxoglutarate + L-Histidinol phosphate <=> L-glutamate + 3-(Imidazol-4-yl)-2-oxopropyl phosphate  (cytosol)
   Genes: (BC1518 or NP_832687.1 or BC2940 or NP_831297.1) and (BC1518 or BC2940)

8. histidinol-phosphatase, EC 3.1.3.15
   H2O + L-Histidinol phosphate => L-Histidinol + phosphate  (cytosol)
   Genes: NP_831193.2

9. histidinol dehydrogenase, EC 1.1.1.23
   H2O + L-Histidinol + 2 NAD+ => 3 H+ + L-histidine + 2 NADH  (cytosol)
   Genes: BC1406 or NP_831186.1

10. Formation of Methyl-Histidine
   S-Adenosyl-L-methionine + L-histidine <=> 3-Methylhistidine + S-Adenosyl-L-homocysteine + H+  (cytosol)
   Genes: NP_830990.1 or BC1206

11. Histidase, EC 4.3.1.3
   L-histidine => Ammonium + Urocanate  (cytosol)
   Genes: BC3652 or NP_833380.1

12. Urocanase, EC 4.2.1.49
   H2O + Urocanate => 4-Imidazolone-5-propanoate  (cytosol)
   Genes: (BC3651 or NP_833379.1) or NP_832583.1

13. Imidazolonepropionase, EC 3.5.2.7
   4-Imidazolone-5-propanoate + H2O => N-Formimidoyl-L-glutamate + H+  (cytosol)
   Genes: (NP_833378.1 or BC3650) or (NP_830053.1 or BC0185)

14. formimidoylglutamase, EC 3.5.3.8
   N-Formimidoyl-L-glutamate + H2O + H+ => Formamide + L-glutamate  (cytosol)
   Genes: BC0333

15. L-histidinol:NAD+ oxidoreductase
   L-Histidinol + NAD+ <=> H+ + L-Histidinal + NADH  (cytosol)
   Genes: (BC1406 or NP_831186.1) or (NP_831186.1 or BC1406)

16. L-histidinal:NAD+ oxidoreductase
   H2O + L-Histidinal + NAD+ => 2 H+ + L-histidine + NADH  (cytosol)
   Genes: (NP_831186.1 or BC1406) or (NP_831186.1 or BC1406)

17. Imidazole Acetaldeyde Dehydrogenase, EC 1.2.1.3
   H2O + imidazole-4-acetaldehyde + NAD+ => 2 H+ + imidazol-4-ylacetate + NADH  (cytosol)
   Genes: BC3555 or NP_831067.1 or BC1285 or NP_832582.1 or NP_833288.1

18. iad[c] amidohydrolase, EC 3.5.1.4
   H2O + Indole-3-acetamide => indole-3-acetate + Ammonium  (cytosol)
   Genes: BC4034

19. N-Formyl-L-aspartate amidohydrolase
   H2O + N-Formyl-L-aspartate <=> L-aspartate + Formate  (cytosol)
   Genes: BC2213

Subsystem: Histidine metabolism